One subsystem of KEGGModel (opencobra/cobratoolbox), a genome-scale metabolic model of an organism or community that the file does not name: 41 reactions.
The model file names no subsystems; reactions are grouped by the subsystem or pathway that their identifiers have in BiGG, VMH, KEGG or MetaCyc, so a group may be only a fragment of its pathway.

1. (R)-2-Methyl-3-oxopropanoyl-CoA CoA-carbonylmutase
   (R)-Methylmalonyl-CoA <-> Succinyl-CoA  (cytosol)

2. L-leucine:NAD+ oxidoreductase(deaminating)
   H2O + NAD+ + L-Leucine <-> NH3 + H+ + NADH + 4mop  (cytosol)

3. L-Leucine:2-oxoglutarate aminotransferase
   akg + L-Leucine <-> glu-L + 4mop  (cytosol)

4. rxn07432
   Thiamine diphosphate + 4mop <-> CO2 + 3-Methyl-1-hydroxybutyl-TPP  (cytosol)

5. rxn07433
   Enzyme N6-(lipoyl)lysine + 3-Methyl-1-hydroxybutyl-TPP <-> Thiamine diphosphate + S-(3-Methylbutanoyl)-dihydrolipoamide-E  (cytosol)

6. 3-methylbutanoyl-CoA:enzyme N6-(dihydrolipoyl)lysine
   Isovaleryl-CoA + Dihydrolipoamide-E <-> CoA + S-(3-Methylbutanoyl)-dihydrolipoamide-E  (cytosol)

7. rxn07430
   Thiamine diphosphate + 3mob <-> CO2 + 2-Methyl-1-hydroxypropyl-TPP  (cytosol)

8. rxn07431
   Enzyme N6-(lipoyl)lysine + 2-Methyl-1-hydroxypropyl-TPP <-> Thiamine diphosphate + Enzyme N6-(S-[2-methylpropanoyl]dihydrolipoyl)lysine  (cytosol)

9. 2-methylpropanoyl-CoA:enzyme N6-(dihydrolipoyl)lysine
   Isobutyryl-CoA + Dihydrolipoamide-E <-> CoA + Enzyme N6-(S-[2-methylpropanoyl]dihydrolipoyl)lysine  (cytosol)

10. rxn07434
   Thiamine diphosphate + 3mop <-> CO2 + 2-Methyl-1-hydroxybutyl-TPP  (cytosol)

11. rxn07435
   Enzyme N6-(lipoyl)lysine + 2-Methyl-1-hydroxybutyl-TPP <-> Thiamine diphosphate + S-(2-Methylbutanoyl)-dihydrolipoamide-E  (cytosol)

12. (S)-2-methylbutanoyl-CoA:enzyme N6-(dihydrolipoyl)lysine
   Dihydrolipoamide-E + (S)-2-Methylbutanoyl-CoA <-> CoA + S-(2-Methylbutanoyl)-dihydrolipoamide-E  (cytosol)

13. 4-methyl-2-oxopentanoate:ferredoxin oxidoreductase (decarboxylating
   2 Oxidizedferredoxin + CoA + 4mop <-> 2 Reducedferredoxin + CO2 + H+ + Isovaleryl-CoA  (cytosol)

14. 3-methyl-2-oxobutanoate:ferredoxin oxidoreductase(decarboxylating
   2 Oxidizedferredoxin + CoA + 3mob <-> 2 Reducedferredoxin + CO2 + H+ + Isobutyryl-CoA  (cytosol)

15. (S)-3-methyl-2-oxopentanoate:ferredoxin oxidoreductase(decarboxylating
   2 Oxidizedferredoxin + CoA + 3mop <-> 2 Reducedferredoxin + CO2 + H+ + (S)-2-Methylbutanoyl-CoA  (cytosol)

16. 2-Methylbutanoyl-CoA:(acceptor) oxidoreductase
   A + (S)-2-Methylbutanoyl-CoA <-> AH2 + Tiglyl-CoA  (cytosol)

17. 2-methylpropanoyl-CoA:(acceptor) 2,3-oxidoreductase
   A + Isobutyryl-CoA <-> AH2 + 2-Methylprop-2-enoyl-CoA  (cytosol)

18. (S)-3-Hydroxyisobutyryl-CoA hydro-lyase
   H2O + 2-Methylprop-2-enoyl-CoA <-> (S)-3-Hydroxyisobutyryl-CoA  (cytosol)

19. (S)-3-Hydroxyisobutyryl-CoA hydrolase
   H2O + (S)-3-Hydroxyisobutyryl-CoA <-> CoA + (2R)-3-hydroxy-2-methylpropanoate  (cytosol)

20. 3-Hydroxy-2-methylpropanoate:NAD+ oxidoreductase
   NAD+ + (2R)-3-hydroxy-2-methylpropanoate <-> H+ + NADH + (2S)-2-methyl-3-oxopropanoate  (cytosol)

21. (S)-Methylmalonate semialdehyde:NAD+ oxidoreductase (CoA-propanoylating)
   NAD+ + CoA + (2S)-2-methyl-3-oxopropanoate <-> CO2 + H+ + NADH + Propanoyl-CoA  (cytosol)

22. Propanoyl-CoA:acetyl-CoA C-acyltransferase
   Acetyl-CoA + Propanoyl-CoA <-> CoA + 2-Methylacetoacetyl-CoA  (cytosol)

23. (2S,3S)-3-hydroxy-2-methylbutanoyl-CoA:NAD+ oxidoreductase
   NAD+ + 2-methyl-3-hydroxy-butyryl-CoA <-> H+ + NADH + 2-Methylacetoacetyl-CoA  (cytosol)

24. Propanoyl-CoA:carbon-dioxide ligase (ADP-forming)
   ATP C10H12N5O13P3 + hco3 + Propanoyl-CoA <-> Phosphate + ADP C10H12N5O10P2 + (S)-Methylmalonyl-CoA  (cytosol)

25. (R)-2-Methyl-3-oxopropanoyl-CoA 2-epimerase
   (R)-Methylmalonyl-CoA <-> (S)-Methylmalonyl-CoA  (cytosol)

26. (S)-Methylmalonate semialdehyde:NAD+ oxidoreductase
   H2O + NAD+ + (2S)-2-methyl-3-oxopropanoate <-> H+ + NADH + Methylmalonate  (cytosol)

27. (S)-Methylmalonate semialdehyde:oxygen oxidoreductase
   h2o2 + Methylmalonate <-> H2O + O2 + (2S)-2-methyl-3-oxopropanoate  (cytosol)

28. L-Alanine:3-oxopropanoate aminotransferase
   L-Alanine + (2S)-2-methyl-3-oxopropanoate <-> pyr + 3aib  (cytosol)

29. L-3-Amino-isobutanoate:2-oxoglutarate aminotransferase
   akg + 3aib <-> glu-L + (2S)-2-methyl-3-oxopropanoate  (cytosol)

30. L-Valine:2-oxoglutarate aminotransferase
   akg + L-Valine <-> glu-L + 3mob  (cytosol)

31. L-Valine:NAD+ oxidoreductase(deaminating)
   H2O + NAD+ + L-Valine <-> NH3 + H+ + NADH + 3mob  (cytosol)

32. L-Isoleucine:2-oxoglutarate aminotransferase
   akg + L-Isoleucine <-> glu-L + 3mop  (cytosol)

33. L-Isoleucine:oxygen oxidoreductase (deaminating)
   H2O + O2 + L-Isoleucine <-> NH3 + h2o2 + 3mop  (cytosol)

34. 2-Methylbutanoyl-CoA:(acceptor) oxidoreductase
   A + 2-Methylbutyryl-CoA <-> AH2 + Tiglyl-CoA  (cytosol)

35. (2S,3S)-3-Hydroxy-2-methylbutanoyl-CoA hydro-liase
   2-methyl-3-hydroxy-butyryl-CoA <-> H2O + Tiglyl-CoA  (cytosol)

36. 3-Methylbutanoyl-CoA:(acceptor) 2,3-oxidoreductase
   FAD + Isovaleryl-CoA <-> FADH2 + Dimethylacryloyl-CoA  (cytosol)

37. 3-Hydroxyisopentyl-CoA hydro-lyase
   3-Hydroxyisovaleryl Coenzyme A <-> H2O + Dimethylacryloyl-CoA  (cytosol)

38. 3-Methylcrotonoyl-CoA:carbon-dioxide ligase (ADP-forming)
   ATP C10H12N5O13P3 + hco3 + Dimethylacryloyl-CoA <-> Phosphate + ADP C10H12N5O10P2 + 3-Methylglutaconyl-CoA  (cytosol)

39. (S)-3-Hydroxy-3-methylglutaryl-CoA hydro-lyase
   Hydroxymethylglutaryl CoA C27H39N7O20P3S <-> H2O + 3-Methylglutaconyl-CoA  (cytosol)

40. (2S)-alpha-Leucine 2,3-aminomutase
   L-Leucine <-> L-beta-Leucine  (cytosol)

41. (3R)-beta-Leucine:NAD+ oxidoreductase(deaminating)
   H2O + NAD+ + L-beta-Leucine <-> NH3 + H+ + NADH + beta-Ketoisocaproate  (cytosol)

Subsystem: Valine, leucine and isoleucine degradation